One subsystem of Model Exported from COBRA Toolbox (emilpaulitz/PCM), a genome-scale metabolic model of an organism or community that the file does not name: 28 reactions and 14 genes.

1. ATP:pyruvate,water phosphotransferase
   H2O, water + Adenosine 5-triphosphate + Pyruvate -> Adenosine 5-monophosphate + Orthophosphate + Phosphoenolpyruvate + 2 H+, proton  (chloroplast)
   Note: Evidence and GPR from Uniprot or BRENDA

2. 2-phospho-D-glycerate hydro-lyase (phosphoenolpyruvate-forming) (reversible), EC 4.2.1.11
   H2O, water + Phosphoenolpyruvate -> 2-Phosphoglycerate  (chloroplast)
   Genes: ATBla_1_1G66160

3. 2-phospho-D-glycerate hydro-lyase (phosphoenolpyruvate-forming), EC 4.2.1.11
   2-Phosphoglycerate -> H2O, water + Phosphoenolpyruvate  (chloroplast)
   Genes: ATBla_1_1G66160

4. D-Fructose-1,6-bisphosphate 1-phosphohydrolase, EC 3.1.3.11
   H2O, water + Fructose 1,6-bisphosphate -> Orthophosphate + 2 H+, proton + D-Fructose 6-phosphate  (chloroplast)
   Genes: ATBla_1_3G49660

5. (S)-malate:NAD+ oxidoreductase (reversible), EC 1.1.1.37
   NADH + Oxaloacetate + H+, proton -> Malate + NAD+  (chloroplast)
   Genes: ATBla_1_3G43360

6. (S)-malate:NAD+ oxidoreductase, EC 1.1.1.37
   Malate + NAD+ -> NADH + Oxaloacetate + H+, proton  (chloroplast)
   Genes: ATBla_1_3G43360

7. D-glyceraldehyde-3-phosphate:NAD+ oxidoreductase (phosphorylating) (reversible), EC 1.2.1.12
   NADH + H+, proton + 3-Phospho-D-glyceroyl phosphate -> Orthophosphate + Glyceraldehyde 3-phosphate + NAD+  (chloroplast)
   Genes: ATBla_1_1G25060

8. D-glyceraldehyde-3-phosphate aldose-ketose-isomerase, EC 5.3.1.1
   Glyceraldehyde 3-phosphate -> glycerone phosphate  (chloroplast)
   Genes: ATBla_1_2G21180

9. D-glyceraldehyde-3-phosphate aldose-ketose-isomerase (reversible), EC 5.3.1.1
   glycerone phosphate -> Glyceraldehyde 3-phosphate  (chloroplast)
   Genes: ATBla_1_2G21180

10. D-glyceraldehyde-3-phosphate:NAD+ oxidoreductase (phosphorylating), EC 1.2.1.12
   Orthophosphate + Glyceraldehyde 3-phosphate + NAD+ -> NADH + H+, proton + 3-Phospho-D-glyceroyl phosphate  (chloroplast)
   Genes: ATBla_1_1G25060

11. D-glyceraldehyde-3-phosphate:NAD+ oxidoreductase (phosphorylating) (reversible), EC 1.2.1.12
   NADH + H+, proton + 3-Phospho-D-glyceroyl phosphate -> Orthophosphate + Glyceraldehyde 3-phosphate + NAD+  (chloroplast)
   Genes: ATBla_1_1G71360

12. D-glyceraldehyde-3-phosphate:NAD+ oxidoreductase (phosphorylating), EC 1.2.1.12
   Orthophosphate + Glyceraldehyde 3-phosphate + NAD+ -> NADH + H+, proton + 3-Phospho-D-glyceroyl phosphate  (chloroplast)
   Genes: ATBla_1_1G71360

13. D-fructose-1,6-bisphosphate D-glyceraldehyde-3-phosphate-lyase (glycerone-phosphate-forming) (reversible), EC 4.1.2.13
   4 H+, proton + glycerone phosphate + Glyceraldehyde 3-phosphate -> Fructose 1,6-bisphosphate  (chloroplast)
   Genes: ATBla_1_2G10120

14. D-fructose-1,6-bisphosphate D-glyceraldehyde-3-phosphate-lyase (glycerone-phosphate-forming), EC 4.1.2.13
   Fructose 1,6-bisphosphate -> 4 H+, proton + glycerone phosphate + Glyceraldehyde 3-phosphate  (chloroplast)
   Genes: ATBla_1_2G10120

15. D-fructose-1,6-bisphosphate D-glyceraldehyde-3-phosphate-lyase (glycerone-phosphate-forming) (reversible), EC 4.1.2.13
   4 H+, proton + glycerone phosphate + Glyceraldehyde 3-phosphate -> Fructose 1,6-bisphosphate  (chloroplast)
   Genes: ATBla_1_2G21350

16. D-fructose-1,6-bisphosphate D-glyceraldehyde-3-phosphate-lyase (glycerone-phosphate-forming), EC 4.1.2.13
   Fructose 1,6-bisphosphate -> 4 H+, proton + glycerone phosphate + Glyceraldehyde 3-phosphate  (chloroplast)
   Genes: ATBla_1_2G21350

17. D-fructose-1,6-bisphosphate D-glyceraldehyde-3-phosphate-lyase (glycerone-phosphate-forming) (reversible), EC 4.1.2.13
   4 H+, proton + glycerone phosphate + Glyceraldehyde 3-phosphate -> Fructose 1,6-bisphosphate  (chloroplast)
   Genes: ATBla_1_4G45840

18. D-fructose-1,6-bisphosphate D-glyceraldehyde-3-phosphate-lyase (glycerone-phosphate-forming), EC 4.1.2.13
   Fructose 1,6-bisphosphate -> 4 H+, proton + glycerone phosphate + Glyceraldehyde 3-phosphate  (chloroplast)
   Genes: ATBla_1_4G45840

19. ATP:3-phospho-D-glycerate 1-phosphotransferase (reversible), EC 2.7.2.3
   Adenosine 5-diphosphate + 3-Phospho-D-glyceroyl phosphate -> Adenosine 5-triphosphate + 3-Phosphoglycerate  (chloroplast)
   Genes: ATBla_1_1G51300

20. ATP:3-phospho-D-glycerate 1-phosphotransferase, EC 2.7.2.3
   Adenosine 5-triphosphate + 3-Phosphoglycerate -> Adenosine 5-diphosphate + 3-Phospho-D-glyceroyl phosphate  (chloroplast)
   Genes: ATBla_1_1G51300

21. ATP:3-phospho-D-glycerate 1-phosphotransferase (reversible), EC 2.7.2.3
   Adenosine 5-diphosphate + 3-Phospho-D-glyceroyl phosphate -> Adenosine 5-triphosphate + 3-Phosphoglycerate  (chloroplast)
   Genes: ATBla_1_3G21590

22. ATP:3-phospho-D-glycerate 1-phosphotransferase, EC 2.7.2.3
   Adenosine 5-triphosphate + 3-Phosphoglycerate -> Adenosine 5-diphosphate + 3-Phospho-D-glyceroyl phosphate  (chloroplast)
   Genes: ATBla_1_3G21590

23. D-phosphoglycerate 2,3-phosphomutase (reversible), EC 5.4.2.11
   3-Phosphoglycerate -> 2-Phosphoglycerate  (chloroplast)
   Genes: ATBla_1_1G30590

24. D-phosphoglycerate 2,3-phosphomutase, EC 5.4.2.11
   2-Phosphoglycerate -> 3-Phosphoglycerate  (chloroplast)
   Genes: ATBla_1_1G30590

25. D-phosphoglycerate 2,3-phosphomutase (reversible), EC 5.4.2.11
   3-Phosphoglycerate -> 2-Phosphoglycerate  (chloroplast)
   Genes: ATBla_1_1G69920

26. D-phosphoglycerate 2,3-phosphomutase, EC 5.4.2.11
   2-Phosphoglycerate -> 3-Phosphoglycerate  (chloroplast)
   Genes: ATBla_1_1G69920

27. alpha-D-Glucose 6-phosphate ketol-isomerase (reversible), EC 5.3.1.9
   D-Fructose 6-phosphate -> alpha-D-Glucose 6-phosphate  (chloroplast)
   Genes: ATBla_1_4G31460

28. alpha-D-Glucose 6-phosphate ketol-isomerase, EC 5.3.1.9
   alpha-D-Glucose 6-phosphate -> D-Fructose 6-phosphate  (chloroplast)
   Genes: ATBla_1_4G31460

Genes: ATBla_1_3G43360, ATBla_1_1G66160, ATBla_1_3G49660, ATBla_1_2G21180, ATBla_1_1G25060, ATBla_1_1G71360, ATBla_1_2G10120, ATBla_1_2G21350, ATBla_1_4G45840, ATBla_1_1G51300, ATBla_1_3G21590, ATBla_1_1G30590, ATBla_1_1G69920, ATBla_1_4G31460

Subsystem: MetaCyc:gluconeogenesis I